Butanoate metabolism in Staphylococcus epidermidis M0881
Subsystem of AGORA2 Staphylococcus epidermidis M0881, a genome-scale metabolic model of Staphylococcus epidermidis M0881, version 2.01. It holds 5 reactions and 10 genes.

reaction | equation | compartment | EC | gene rule | PMID
ACLDC: acetolactate decarboxylase | (S)-2-Acetolactate + H+ → (R)-Acetoin + CO2 | cytosol | 4.1.1.5 | budA [WP_001830626.1] or B467_RS02895 | -
ACTNDH: acetoin dehydrogenase complex | (R)-Acetoin + CoA + NAD+ ⇌ Acetaldehyde + Acetyl-CoA + H+ + NADH | cytosol | 2.3.1.190 | B467_RS02165 and B467_RS02160 and B467_RS02150 and B467_RS02155 | -
BTDD_RR: R R butanediol dehydrogenase | R R 2 3 Butanediol + NAD+ ⇌ (R)-Acetoin + H+ + NADH | cytosol | 1.1.1.4 | B467_RS02435 | -
ACOAD1: acyl-CoA dehydrogenase (butanoyl-CoA) | crotonoyl-CoA(4-) + H+ + NADH ⇌ Butanoyl-CoA + NAD+ | cytosol | 1.3.8.1 | B467_RS04185 | -
SBTDOX: (S,S)-Butane-2,3-diol:NAD+ oxidoreductase | (S,S)-2,3-Butanediol + NAD+ ⇌ (S)-Acetoin + H+ + NADH | cytosol | 1.1.1.76 | B467_RS05195 or B467_RS01905 | -